C_acetobutylicum (DriesClose/Validation-PaRMMoSaHN): dopamine degradation
Organism: an organism or community that the file does not name
42 reactions and 2 genes.

1. 2,5-dioxopentanoate:NADP+ 5-oxidoreductase (rxn00196_c0), EC 1.2.1.26
   H2O + NADP + 2,5-Dioxopentanoate ⇌ 2 H+ + 2-Oxoglutarate + NADPH  (cytosol)
   Genes: BCPNCO_18690
   KEGG R00264; MetaNetX MNXR106443

2. Acetaldehyde:NAD+ oxidoreductase (rxn00506_c0), EC 1.2.1.3, 1.1.1.70
   H2O + NAD + Acetaldehyde → 2 H+ + NADH + Acetate  (cytosol)
   Genes: BCPNCO_18690
   KEGG R00710; MetaNetX MNXR95749

3. 3-aminopropanal:NAD+ oxidoreductase (rxn00653_c0), EC 1.2.1.3, 1.1.1.70
   2 H+ + NADH + beta-Alanine ⇌ H2O + NAD + 3-Aminopropanal  (cytosol)
   Genes: BCPNCO_18690
   KEGG R00904; MetaNetX MNXR95748

4. D-Glyceraldehyde:NAD+ oxidoreductase (rxn01286_c0), EC 1.2.1.3, 1.1.1.70
   H2O + NAD + D-Glyceraldehyde → 2 H+ + NADH + Glycerate  (cytosol)
   Genes: BCPNCO_18690
   KEGG R01752; MetaNetX MNXR100310

5. 4-Aminobutyraldehyde:NAD+ oxidoreductase (rxn01459_c0), EC 1.2.1.3, 1.1.1.70
   H2O + NADP + 4-Aminobutanal → 2 H+ + NADPH + GABA  (cytosol)
   Genes: BCPNCO_18690
   KEGG R01986; MetaNetX MNXR94991

6. Tryptamine:oxygen oxidoreductase(deaminating)(flavin-containing) (rxn01564_c0), EC 1.4.3.4, 1.4.3.9
   H2O + O2 + Tryptamine → H2O2 + NH3 + Indoleacetaldehyde  (cytosol)
   Genes: BCPNCO_18240
   KEGG R02173; MetaNetX MNXR104952

7. Indole-3-acetaldehyde:NAD+ oxidoreductase (rxn01937_c0), EC 1.2.1.3, 1.1.1.70
   H2O + NAD + Indoleacetaldehyde ⇌ 2 H+ + NADH + Indoleacetate  (cytosol)
   Genes: BCPNCO_18690
   KEGG R02678; MetaNetX MNXR95744

8. Tyramine:oxygen oxidoreductase(deaminating)(flavin-containing) (rxn01715_c0), EC 1.4.3.4, 1.4.3.9
   H2O + O2 + Tyramine → H2O2 + NH3 + 4-Hydroxyphenylacetaldehyde  (cytosol)
   Genes: BCPNCO_18240
   KEGG R02382; MetaNetX MNXR104996

9. Aminoacetone:oxygen oxidoreductase(deaminating)(flavin-containing) (rxn01833_c0), EC 1.4.3.4, 1.4.3.9
   H2O + O2 + Aminoacetone → H2O2 + NH3 + 2-Oxopropanal  (cytosol)
   Genes: BCPNCO_18240
   KEGG R02529; MetaNetX MNXR95149

10. 4-[(1R)-2-Amino-1-hydroxyethyl]-1,2-benzenediol:oxygen oxidoreductase(deaminating)(flavin-containing) (rxn01836_c0), EC 1.4.3.4, 1.4.3.9
   H2O + O2 + Arterenol → H2O2 + NH3 + 3,4-Dihydroxymandelaldehyde  (cytosol)
   Genes: BCPNCO_18240
   KEGG R02532; MetaNetX MNXR94988

11. 3,4-Dihydroxymandelaldehyde:NAD+ oxidoreductase (rxn03335_c0), EC 1.2.1.3, 1.1.1.70
   H2O + NAD + 3,4-Dihydroxymandelaldehyde ⇌ 2 H+ + NADH + Dihydroxymandelic acid  (cytosol)
   Genes: BCPNCO_18690
   KEGG R04882; MetaNetX MNXR109188

12. 4-aminobutanal:NAD+ 1-oxidoreductase (rxn01851_c0), EC 1.2.1.3, 1.1.1.70
   H2O + NAD + 4-Aminobutanal → 2 H+ + NADH + GABA  (cytosol)
   Genes: BCPNCO_18690
   KEGG R02549; MetaNetX MNXR95191

13. Phenethylamine:oxygen oxidoreductase (deaminating) (rxn01903_c0), EC 1.4.3.4, 1.4.3.9
   H2O + O2 + Phenethylamine → H2O2 + NH3 + alpha-Tolualdehyde  (cytosol)
   Genes: BCPNCO_18240
   KEGG R02613; MetaNetX MNXR102461

14. 5-Hydroxytryptamine:oxygen oxidoreductase(deaminating)(flavin-containing) (rxn02081_c0), EC 1.4.3.4, 1.4.3.9
   H2O + O2 + Serotonin → H2O2 + NH3 + 5-Hydroxyindoleacetaldehyde  (cytosol)
   Genes: BCPNCO_18240
   KEGG R02908; MetaNetX MNXR95082

15. 5-Hydroxyindoleacetaldehyde:NAD+ oxidoreductase (rxn03354_c0), EC 1.2.1.3, 1.1.1.70
   H2O + NAD + 5-Hydroxyindoleacetaldehyde ⇌ 2 H+ + NADH + 5-Hydroxyindoleacetate  (cytosol)
   Genes: BCPNCO_18690
   KEGG R04903; MetaNetX MNXR109205

16. 4-[(1R)-1-Hydroxy-2-(methylamino)ethyl]-1,2-benzenediol:oxygen oxidoreductase(deaminating)(flavin-containing) (rxn02087_c0), EC 1.4.3.4, 1.4.3.9
   H2O + O2 + L-Adrenaline → H2O2 + 3,4-Dihydroxymandelaldehyde + Methanamine  (cytosol)
   Genes: BCPNCO_18240
   KEGG R02919; MetaNetX MNXR107825

17. 2-Propyn-1-al:NAD+ oxidoreductase (rxn02106_c0), EC 1.2.1.3, 1.1.1.70
   H2O + NAD + 2-Propyn-1-al ⇌ 2 H+ + NADH + Propynoate  (cytosol)
   Genes: BCPNCO_18690
   KEGG R02940; MetaNetX MNXR107839

18. D-Glucuronolactone:NAD+ oxidoreductase (rxn02122_c0), EC 1.2.1.3, 1.1.1.70
   2 H2O + NAD + Glucurone → 3 H+ + NADH + D-Glucarate  (cytosol)
   Genes: BCPNCO_18690
   KEGG R02957; MetaNetX MNXR95753

19. 4-Trimethylammoniobutanal:NAD+ 1-oxidoreductase (rxn02350_c0), EC 1.2.1.47
   H2O + NAD + 4-Trimethylammoniobutanal ⇌ 2 H+ + NADH + gamma-butyrobetaine  (cytosol)
   Genes: BCPNCO_18690
   KEGG R03283; MetaNetX MNXR108074

20. (S)-Methylmalonate semialdehyde:NAD+ oxidoreductase (rxn02729_c0), EC 1.2.1.3, 1.1.1.70
   H2O + NAD + 3-Oxo-2-methylpropanoate ⇌ 2 H+ + NADH + Methylmalonate  (cytosol)
   Genes: BCPNCO_18690

21. N-Acetylputrescine:oxygen oxidoreductase(deaminating)(flavin-containing) (rxn02826_c0), EC 1.4.3.4, 1.4.3.9
   H2O + O2 + N-Acetylputrescine → H2O2 + NH3 + N4-Acetylaminobutanal  (cytosol)
   Genes: BCPNCO_18240
   KEGG R04025; MetaNetX MNXR95900

22. N4-Acetylaminobutanal:NAD+ oxidoreductase (rxn03423_c0), EC 1.2.1.3, 1.1.1.70
   H2O + NAD + N4-Acetylaminobutanal ⇌ 2 H+ + NADH + 4-Acetamidobutanoate  (cytosol)
   Genes: BCPNCO_18690
   KEGG R05050; MetaNetX MNXR101805

23. Imidazole acetaldehyde:NAD+ oxidoreductase (rxn02853_c0), EC 1.2.1.3, 1.1.1.70
   H2O + NAD + Imidazole acetaldehyde ⇌ 2 H+ + NADH + 4-Imidazoleacetate  (cytosol)
   Genes: BCPNCO_18690
   KEGG R04065; MetaNetX MNXR95745

24. 4-(2-Aminoethyl)-1,2-benzenediol:oxygen oxidoreductase(deaminating)(flavin-containing) (rxn02993_c0), EC 1.4.3.4, 1.4.3.9
   H2O + O2 + Dopamine → H2O2 + NH3 + Protocatechuatealdehyde  (cytosol)
   Genes: BCPNCO_18240
   KEGG R04300; MetaNetX MNXR94989

25. 3,4-Dihydroxyphenylacetaldehyde:NAD+ oxidoreductase (rxn02364_c0), EC 1.2.1.29
   H2O + NAD + Protocatechuatealdehyde ⇌ 2 H+ + NADH + Homoprotocatechuate  (cytosol)
   Genes: BCPNCO_18690
   KEGG R03300; MetaNetX MNXR94831

26. 3alpha,7alpha-Dihydroxy-5beta-cholestan-26-al:NAD+ oxidoreductase (rxn03106_c0), EC 1.2.1.3, 1.1.1.70
   H2O + NAD + 3alpha,7alpha-Dihydroxy-5beta-cholestan-26-al ⇌ 2 H+ + NADH + 3alpha,7alpha-Dihydroxy-5beta-cholestanate  (cytosol)
   Genes: BCPNCO_18690
   KEGG R04506; MetaNetX MNXR108934

27. N-Methylhistamine:oxygen oxidoreductase (deaminating) (copper-containing) (rxn03195_c0), EC 1.4.3.4, 1.4.3.9
   H2O + O2 + 3-Methylhistamine → H2O2 + NH3 + Methylimidazoleacetaldehyde  (cytosol)
   Genes: BCPNCO_18240
   KEGG R04674; MetaNetX MNXR109037

28. 3-Methoxytyramine:oxygen oxidoreductase (deaminating) (copper-containing) (rxn03342_c0), EC 1.4.3.4, 1.4.3.9
   H2O + O2 + 3-Methoxytyramine → H2O2 + NH3 + 3-Methoxy-4-hydroxyphenylacetaldehyde  (cytosol)
   Genes: BCPNCO_18240
   KEGG R04890; MetaNetX MNXR94931

29. L-Normetanephrine:oxygen oxidoreductase (deaminating) (copper-containing) (rxn03345_c0), EC 1.4.3.4, 1.4.3.9
   H2O + O2 + L-Normetanephrine → H2O2 + NH3 + 3-Methoxy-4-hydroxyphenylglycolaldehyde  (cytosol)
   Genes: BCPNCO_18240
   KEGG R04893; MetaNetX MNXR109198

30. 3-Methoxy-4-hydroxyphenylglycolaldehyde:NAD+ oxidoreductase (rxn03343_c0), EC 1.2.1.3, 1.1.1.70
   H2O + NAD + 3-Methoxy-4-hydroxyphenylglycolaldehyde ⇌ 2 H+ + NADH + Vanillylmandelic acid  (cytosol)
   Genes: BCPNCO_18690
   KEGG R04891; MetaNetX MNXR109196

31. L-Metanephrine:oxygen oxidoreductase (deaminating) (flavin-containing) (rxn03346_c0), EC 1.4.3.4, 1.4.3.9
   H2O + O2 + L-Metanephrine → H2O2 + Methanamine + 3-Methoxy-4-hydroxyphenylglycolaldehyde  (cytosol)
   Genes: BCPNCO_18240
   KEGG R04894; MetaNetX MNXR109199

32. 3-Hydroxykynurenamine:oxygen oxidoreductase(deaminating)(flavin-containing) (rxn03358_c0), EC 1.4.3.4, 1.4.3.9
   O2 + 3-Hydroxykynurenamine → H2O2 + NH3 + Quinoline-4,8-diol  (cytosol)
   Genes: BCPNCO_18240
   KEGG R04907; MetaNetX MNXR94907

33. 5-Hydroxykynurenamine:oxygen oxidoreductase(deaminating)(flavin-containing) (rxn03359_c0), EC 1.4.3.4, 1.4.3.9
   O2 + 5-Hydroxykynurenamine → H2O2 + NH3 + Quinoline-4,6-diol  (cytosol)
   Genes: BCPNCO_18240

34. Chloroacetaldehyde:NAD+ oxidoreductase (rxn03598_c0), EC 1.2.1.3, 1.1.1.70
   H2O + NAD + 2-Chloroethanal ⇌ 2 H+ + NADH + Chloroacetic acid  (cytosol)
   Genes: BCPNCO_18690
   KEGG R05286; MetaNetX MNXR109457

35. Aldehyde:NAD+ oxidoreductase (rxn04234_c0), EC 1.2.1.3, 1.1.1.70
   H2O + NAD + Perillaldehyde ⇌ 2 H+ + NADH + Perillic acid  (cytosol)
   Genes: BCPNCO_18690
   KEGG R06366; MetaNetX MNXR110183

36. 3'-Phosphoadenylylsulfate:phenol sulfotransferase (rxn05946_c0), EC 2.8.2.1
   3-phosphoadenylylsulfate + Phenol → H+ + Adenosine 3-5-bisphosphate + Arylsulfate  (cytosol)
   KEGG R01242; MetaNetX MNXR106881

37. 1-octanal dehydrogenase (NAD+) (rxn09975_c0), EC 1.2.1.3, 1.1.1.70
   H2O + NAD + octanal ⇌ 2 H+ + NADH + octanoate  (cytosol)
   Genes: BCPNCO_18690
   MetaNetX MNXR95760

38. fatty aldehyde dehydrogenase (rxn19124_c0), EC 1.2.1.3, 1.1.1.70
   H2O + NAD + 1-Octanal ⇌ 2 H+ + NADH + octanoate  (cytosol)
   Genes: BCPNCO_18690

39. didemethylcitalopram:oxygen oxidoreductase(deaminating)(flavin-containing) (rxn11875_c0), EC 1.4.3.4, 1.4.3.9
   H2O + O2 + Didemethylcitalopram → H2O2 + NH3 + Citalopram aldehyde  (cytosol)
   Genes: BCPNCO_18240
   KEGG R08348; MetaNetX MNXR97217

40. Citalopram:oxygen oxidoreductase(deaminating)(flavin-containing) (rxn12038_c0), EC 1.4.3.4, 1.4.3.9
   H2O + O2 + Citalopram → H2O2 + Citalopram aldehyde + (CH3)2NH  (cytosol)
   Genes: BCPNCO_18240
   KEGG R08346; MetaNetX MNXR111897

41. Demethylcitalopram:oxygen oxidoreductase(deaminating)(flavin-containing) (rxn12039_c0), EC 1.4.3.4, 1.4.3.9
   H2O + O2 + Demethylcitalopram → H2O2 + Methanamine + Citalopram aldehyde  (cytosol)
   Genes: BCPNCO_18240
   KEGG R08347; MetaNetX MNXR111898

42. 3-Butyn-1-al:NAD+ oxidoreductase (rxn33160_c0), EC 1.2.1.3, 1.1.1.70
   H2O + NAD + 3-Butyn-1-al ⇌ 2 H+ + NADH + 3-Butynoate  (cytosol)
   Genes: BCPNCO_18690